A KEGG organism pathway
Organism: Streptomyces sp. SCPE 10
The steps and any description are KEGG's general ones. This genome's genes are matched to them by orthology.
Only part of this genome's gene assignments is listed here.

Reactions
- alpha-D-Glucose => alpha-D-Glucose 6-phosphate. Polyphosphate + alpha-D-Glucose <=> Polyphosphate + alpha-D-Glucose 6-phosphate (R02189, EC 2.7.1.63). Catalysed by polyphosphate glucokinase: ppgK (ACSP97_22815).
- Glycerone phosphate <=> D-Glyceraldehyde 3-phosphate. D-Glyceraldehyde 3-phosphate <=> Glycerone phosphate (R01015, EC 5.3.1.1). Catalysed by triosephosphate isomerase (TIM): tpiA (ACSP97_09640).
- Phosphoenolpyruvate => Pyruvate. ATP + Pyruvate <=> ADP + Phosphoenolpyruvate (R00200, EC 2.7.1.40). Catalysed by pyruvate kinase: pyk (ACSP97_10005), pyk (ACSP97_24450).
- Enzyme N6-(dihydrolipoyl)lysine <=> Enzyme N6-(lipoyl)lysine. Enzyme N6-(dihydrolipoyl)lysine + NAD+ <=> Enzyme N6-(lipoyl)lysine + NADH + H+ (R07618, EC 1.8.1.4). Catalysed by dihydrolipoyl dehydrogenase: lpdA (ACSP97_10855), lpdA (ACSP97_27905).
- beta-D-Glucose => beta-D-Glucose 6-phosphate. Polyphosphate + beta-D-Glucose <=> Polyphosphate + beta-D-Glucose 6-phosphate (R02187, EC 2.7.1.63). Catalysed by polyphosphate glucokinase: ppgK.
- D-Glucose 1-phosphate <=> alpha-D-Glucose 6-phosphate (R00959, EC 5.4.2.2). Catalysed by phosphoglucomutase: pgm (ACSP97_03190).

The pathway described above: Glycolysis / Gluconeogenesis - Streptomyces sp. SCPE 10
KEGG pathway stsc00010
Class: Metabolism > Carbohydrate metabolism
